Peptidoglycan biosynthesis in Eggerthella lenta
Subsystem of 84112.3 (emmamglass/PATHGENN), a genome-scale metabolic model of Eggerthella lenta. It holds 8 reactions and 10 genes.
The model file names no subsystems; reactions are grouped by the subsystem or pathway that their identifiers have in BiGG, VMH, KEGG or MetaCyc, so a group may be only a fragment of its pathway.
Identifiers like net:Neut_0908 are KEGG genes, often of other species, which seem to stand in for this genome's matching genes.

reaction | equation | compartment | EC | gene rule | PMID
Udp-N-Acetylmuramoyl-L-Alanyl-D-Glutamyl-L-Lysine:Alanyl-D-Alanine Ligase (Adp-Forming) | UDP-N-acetylmuramoyl-L-alanyl-D-glutamyl-L-lysine + ATP + Ala-Ala <=> UDP-N-acetylmuramoyl-L-alanyl-D-glutamyl-L-lysyl-D-alanyl-D-alanine + ADP + Phosphate + H+ | cytosol | 6.3.2.10 | net:Neut_0908 or ele:Elen_2099 or halk:CUU95_12670 | -
Undecaprenyl-diphosphate phosphohydrolase | Bactoprenyl diphosphate + H2O => Phosphate + 2 H+ + Undecaprenylphosphate | cytosol | 3.6.1.27 | psed:DM292_00360 or acac:EYQ97_14525 or elim:B2M23_06250 or ele:Elen_0945 | -
Udpmurac(Oyl-L-Ala-D-Gamma-Glu-L-Lys-D-Ala-D-Ala):Undecaprenyl-Phosphate Phospho-N-Acetylmuramoyl-Pentapeptide-Transferase | UDPMurAc(oyl-L-Ala-D-gamma-Glu-L-Lys-D-Ala-D-Ala) + Undecaprenylphosphate <=> MurAc(oyl-L-Ala-D-gamma-Glu-L-Lys-D-Ala-D-Ala)-diphospho- undecaprenol + UMP | cytosol | 2.7.8.13 | ele:Elen_2098 | -
Udp-N-Acetylmuramoyl-L-Alanyl-Gamma-D-Glutamyl-Meso-2,6-Diaminopimeloyl-D-Alanyl-D-Alanine:Undecaprenyl-Phosphate Phospho-N-Acetylmuramoyl-Pentapeptide-Transferase | Undecaprenylphosphate + UDP-N-acetylmuramoyl-L-alanyl-D-glutamyl-6-carboxy-L-lysyl-D-alanyl- D-alanine <=> UMP + Undecaprenyl-diphospho-N-acetylmuramoyl-L-alanyl-D-glutamyl-meso-2-6-diaminopimeloyl-D-alanyl-D-alanine | cytosol | 2.7.8.13 | ele:Elen_2098 | -
Udp-N-Acetyl-D-Glucosamine:Undecaprenyl-Diphospho-N-Acetylmuramoyl-L-Alanyl-Gamma-D-Glutamyl-Meso-2,6-Diaminopimeloyl-D-Alanyl-D-Alanine 4-Beta-N-Acetylglucosaminlytransferase | Undecaprenyl-diphospho-N-acetylmuramoyl-L-alanyl-D-glutamyl-meso-2-6-diaminopimeloyl-D-alanyl-D-alanine + UDP-N-acetylglucosamine <=> Undecaprenyl-diphospho-N-acetylmuramoyl--N-acetylglucosamine-L-ala-D-glu-meso-2-6-diaminopimeloyl-D-ala-D-ala + UDP | cytosol | 2.4.1.227 | ele:Elen_2095 or lxy:O159_16300 | -
Udp-N-Acetyl-D-Glucosamine:N-Acetyl-Alpha-D-Muramyl(Oyl-L-Ala-Gamma-D-Glu-L-Lys-D-Ala-D-Ala)-Diphosphoundecaprenol 4-Beta-N-Acetylglucosaminlytransferase | MurAc(oyl-L-Ala-D-gamma-Glu-L-Lys-D-Ala-D-Ala)-diphospho- undecaprenol + UDP-N-acetylglucosamine <=> Undecaprenyl-diphospho-N-acetylmuramoyl-(N-acetylglucosamine)-L-alanyl-gamma-D-glutamyl-L-lysyl-D-alanyl-D-alanine + UDP | cytosol | 2.4.1.227 | ele:Elen_2095 or lxy:O159_16300 | -
UDP-N-acetylmuramoyl-L-alanyl-D-glutamate:L-lysine ligase | ATP + L-Lysine + UDP-N-acetylmuramoyl-L-alanyl-D-glutamate => UDP-N-acetylmuramoyl-L-alanyl-gamma-D-glutamyl-L-lysine + ADP + Phosphate + H+ | cytosol | 6.3.2.7 | - | -
UDP-N-acetylmuramoyl-L-alanyl-D-glutamyl-L-lysine:alanyl-D-alanine | UDP-N-acetylmuramoyl-L-alanyl-gamma-D-glutamyl-L-lysine + ATP + Ala-Ala => UDPMurAc(oyl-L-Ala-D-gamma-Glu-L-Lys-D-Ala-D-Ala) + ADP + Phosphate + H+ | cytosol | 6.3.2.10 | - | -